Nostoc-punctiforme (paromita98/RECONSTRUCTION-OF-GENOME-SCALE-METABOLIC-MODEL): fatty acid biosynthesis initiation I
Organism: Nostoc punctiforme
12 reactions and 33 genes.

1. Acetyl-CoA carbon-dioxide ligase (rxn05321_c0), EC 2.1.3.15
   Acetyl-CoA + carboxybiotin → Malonyl-CoA + BIOT  (cytosol)
   Genes: NC_010628_1_2096115_2095165 and NC_010628_1_3467997_3467152

2. Malonyl-CoA:[acyl-carrier-protein] S-malonyltransferase (rxn05465_c0), EC 2.3.1.86
   Malonyl-CoA + ACP → CoA + Malonyl-acyl-carrierprotein-  (cytosol)
   Genes: NC_010628_1_2510879_2509419 or NC_010628_1_7824676_7826193
   KEGG R01626; MetaNetX MNXR101421

3. Octanoyl-[acyl-carrier protein]:malonyl-[acyl-carrier-protein] C-acyltransferase (decarboxylating) (rxn05343_c0), EC 2.3.1.179, 2.3.1.41
   H+ + Octanoyl-ACP + Malonyl-acyl-carrierprotein- → CO2 + 3-oxodecanoyl-acp + ACP  (cytosol)
   Genes: NC_010628_1_144426_145388 or NC_010628_1_2510879_2509419 or NC_010628_1_2513882_2512920 or NC_010628_1_2515293_2514070 or NC_010628_1_4586763_4587887 or NC_010628_1_5668070_5666844 or NC_010628_1_7824676_7826193
   KEGG R04960; MetaNetX MNXR109251

4. acetyl-CoA:[acyl-carrier-protein] S-acetyltransferase (rxn05349_c0), EC 2.3.1.38
   Acetyl-CoA + ACP ⇌ CoA + Acetyl-ACP  (cytosol)
   Genes: (NC_010628_1_2670535_2680242 or NC_010628_1_2684421_2692475 or NC_010628_1_2695865_2702521 or NC_010628_1_3055807_3062274 or NC_010628_1_3065843_3071737 or NC_010628_1_3749783_3740289 or NC_010628_1_3771742_3764021 or NC_010630_1_92374_82067) and (NC_010628_1_2677048_2680290 or NC_010628_1_2692560_2695775 or NC_010628_1_3062393_3065542 or NC_010628_1_3073684_3077160 or NC_010628_1_3726155_3722604 or NC_010628_1_3730754_3727617 or NC_010628_1_3735494_3732186 or NC_010628_1_3754639_3751499 or NC_010628_1_3759244_3756092 or NC_010628_1_3763861_3760703 or NC_010628_1_4289195_4286022 or NC_010628_1_4297584_4294441 or NC_010628_1_4307002_4303919 or NC_010628_1_4325503_4322318 or NC_010628_1_8154799_8151215 or NC_010628_1_8158212_8155105)
   KEGG R01624; MetaNetX MNXR95376

5. Acyl-[acyl-carrier-protein]:malonyl-[acyl-carrier-protein] C-acyltransferase (decarboxylating) (rxn05347_c0), EC 2.3.1.179, 2.3.1.41
   H+ + Malonyl-acyl-carrierprotein- + Acetyl-ACP → CO2 + Acetoacetyl-ACP + ACP  (cytosol)
   Genes: NC_010628_1_144426_145388 or NC_010628_1_2510879_2509419 or NC_010628_1_2513882_2512920 or NC_010628_1_2515293_2514070 or NC_010628_1_4586763_4587887 or NC_010628_1_5668070_5666844 or NC_010628_1_7824676_7826193
   KEGG R04355; MetaNetX MNXR100912

6. Tetradecanoyl-[acyl-carrier protein]:malonyl-[acyl-carrier-protein] C-acyltransferase (decarboxylating) (rxn05344_c0), EC 2.3.1.179, 2.3.1.41
   H+ + Myristoyl-ACP + Malonyl-acyl-carrierprotein- → CO2 + 3-oxohexadecanoyl-acp + ACP  (cytosol)
   Genes: NC_010628_1_144426_145388 or NC_010628_1_2510879_2509419 or NC_010628_1_2513882_2512920 or NC_010628_1_2515293_2514070 or NC_010628_1_4586763_4587887 or NC_010628_1_5668070_5666844 or NC_010628_1_7824676_7826193
   KEGG R04968; MetaNetX MNXR109257

7. dodecanoyl-[acyl-carrier-protein]:malonyl-[acyl-carrier-protein] C-acyltransferase (decarboxylating) (rxn05345_c0), EC 2.3.1.179, 2.3.1.41
   H+ + Dodecanoyl-ACP + Malonyl-acyl-carrierprotein- → CO2 + 3-oxotetradecanoyl-acp + ACP  (cytosol)
   Genes: NC_010628_1_144426_145388 or NC_010628_1_2510879_2509419 or NC_010628_1_2513882_2512920 or NC_010628_1_2515293_2514070 or NC_010628_1_4586763_4587887 or NC_010628_1_5668070_5666844 or NC_010628_1_7824676_7826193
   KEGG R04726; MetaNetX MNXR109082

8. butyryl-[acyl-carrier protein]:malonyl-[acyl-carrier-protein] C-acyltransferase (decarboxylating) (rxn05346_c0), EC 2.3.1.179, 2.3.1.41
   H+ + Butyryl-ACP + Malonyl-acyl-carrierprotein- → CO2 + 3-Oxohexanoyl-[acp] + ACP  (cytosol)
   Genes: NC_010628_1_144426_145388 or NC_010628_1_2510879_2509419 or NC_010628_1_2513882_2512920 or NC_010628_1_2515293_2514070 or NC_010628_1_4586763_4587887 or NC_010628_1_5668070_5666844 or NC_010628_1_7824676_7826193
   KEGG R04952; MetaNetX MNXR109245

9. Decanoyl-[acyl-carrier protein]:malonyl-[acyl-carrier-protein] C-acyltransferase (decarboxylating) (rxn05348_c0), EC 2.3.1.179, 2.3.1.41
   H+ + Decanoyl-ACP + Malonyl-acyl-carrierprotein- → CO2 + 3-oxododecanoyl-acp + ACP  (cytosol)
   Genes: NC_010628_1_144426_145388 or NC_010628_1_2510879_2509419 or NC_010628_1_2513882_2512920 or NC_010628_1_2515293_2514070 or NC_010628_1_4586763_4587887 or NC_010628_1_5668070_5666844 or NC_010628_1_7824676_7826193
   KEGG R04963; MetaNetX MNXR109254

10. hexanoyl-[acyl-carrier protein]:malonyl-[acyl-carrier-protein] C-acyltransferase (decarboxylating) (rxn05350_c0), EC 2.3.1.179, 2.3.1.41
   H+ + Hexanoyl-ACP + Malonyl-acyl-carrierprotein- → CO2 + 3-oxooctanoyl-acp + ACP  (cytosol)
   Genes: NC_010628_1_144426_145388 or NC_010628_1_2510879_2509419 or NC_010628_1_2513882_2512920 or NC_010628_1_2515293_2514070 or NC_010628_1_4586763_4587887 or NC_010628_1_5668070_5666844 or NC_010628_1_7824676_7826193
   KEGG R04957; MetaNetX MNXR109248

11. beta-ketoacyl-ACP synthase (2) (rxn08766_c0), EC 2.3.1.180
   H+ + Acetyl-CoA + Malonyl-acyl-carrierprotein- → CO2 + CoA + Acetoacetyl-ACP  (cytosol)
   Genes: NC_010628_1_144426_145388 or NC_010628_1_2513882_2512920
   KEGG R10707; MetaNetX MNXR100913

12. Acetyl-CoA:carbon-dioxide ligase (ADP-forming) (rxn06673_c0), EC 2.1.3.15
   Acetyl-CoA + Carboxybiotin-carboxyl-carrier protein → Malonyl-CoA + Holo-[carboxylase]  (cytosol)
   Genes: NC_010628_1_2096115_2095165 and NC_010628_1_3467997_3467152
   KEGG R04386; MetaNetX MNXR95220

Genes: NC_010628_1_2096115_2095165, NC_010628_1_3467997_3467152, NC_010628_1_144426_145388, NC_010628_1_2510879_2509419, NC_010628_1_2513882_2512920, NC_010628_1_2515293_2514070, NC_010628_1_4586763_4587887, NC_010628_1_5668070_5666844, NC_010628_1_7824676_7826193, NC_010628_1_2670535_2680242, NC_010628_1_2684421_2692475, NC_010628_1_2695865_2702521, NC_010628_1_3055807_3062274, NC_010628_1_3065843_3071737, NC_010628_1_3749783_3740289, NC_010628_1_3771742_3764021, NC_010630_1_92374_82067, NC_010628_1_2677048_2680290, NC_010628_1_2692560_2695775, NC_010628_1_3062393_3065542, NC_010628_1_3073684_3077160, NC_010628_1_3726155_3722604, NC_010628_1_3730754_3727617, NC_010628_1_3735494_3732186, NC_010628_1_3754639_3751499, NC_010628_1_3759244_3756092, NC_010628_1_3763861_3760703, NC_010628_1_4289195_4286022, NC_010628_1_4297584_4294441, NC_010628_1_4307002_4303919, NC_010628_1_4325503_4322318, NC_010628_1_8154799_8151215, NC_010628_1_8158212_8155105